One subsystem of model_modified (SysBioChalmers/EnzymeConstrained_humanModels), a genome-scale metabolic model of Homo sapiens: 19 reactions and 15 genes.

1. HMR_3275, EC 1.3.8.7, 1.3.8.8, 1.3.8.9, 1.3.99.-
   FAD + linoleoyl-CoA -> FADH2 + trans,cis,cis-2,9,12-octadecatrienoyl-CoA  (mitochondria)
   Genes: ACADVL or ACADM or ACAD9
   Evidence: PMID 8973539, 10407780, 11356167

2. HMR_3277, EC 4.2.1.17
   H2O + trans,cis,cis-2,9,12-octadecatrienoyl-CoA -> (3S)-3-hydroxylinoleoyl-CoA  (mitochondria)
   Genes: HADHA and EHHADH and ECHS1
   Evidence: PMID 9920399, 10407780, 7923814, 9568246

3. HMR_3278, EC 1.1.1.35, 1.1.1.211
   (3S)-3-hydroxylinoleoyl-CoA + NAD+ -> 3-oxolinoleoyl-CoA + H+ + NADH  (mitochondria)
   Genes: HSD17B10 and HADHA and HADH
   Evidence: PMID 7846063

4. HMR_3279, EC 2.3.1.16, 1.1.1.211
   3-oxolinoleoyl-CoA + CoA -> acetyl-CoA + cis,cis-palmito-7,10-dienoyl-CoA  (mitochondria)
   Genes: HADHA and HADHB and ACAA2
   Evidence: PMID 10407780, 9920399, 7923814, 9568246

5. HMR_3280, EC 1.3.8.7, 1.3.8.8, 1.3.8.9, 1.3.99.-
   cis,cis-palmito-7,10-dienoyl-CoA + FAD -> FADH2 + trans,cis,cis-2,7,10-hexadecatrienoyl-CoA  (mitochondria)
   Genes: ACADVL or ACADM or ACAD9
   Evidence: PMID 8973539, 10407780, 11356167

6. HMR_3281, EC 4.2.1.17
   H2O + trans,cis,cis-2,7,10-hexadecatrienoyl-CoA -> (3S)-3-hydroxy-cis,cis-palmito-7,10-dienoyl-CoA  (mitochondria)
   Genes: HADHA and EHHADH and ECHS1
   Evidence: PMID 9920399, 9568246, 7923814, 10407780, 7775433

7. HMR_3282, EC 1.1.1.35, 1.1.1.211
   (3S)-3-hydroxy-cis,cis-palmito-7,10-dienoyl-CoA + NAD+ -> 3-oxo-cis,cis-7,10-hexadecadienoyl-CoA + H+ + NADH  (mitochondria)
   Genes: HSD17B10 and HADHA and HADH
   Evidence: PMID 10407780, 7775433

8. HMR_3283, EC 2.3.1.16, 1.1.1.211
   3-oxo-cis,cis-7,10-hexadecadienoyl-CoA + CoA -> acetyl-CoA + cis,cis-myristo-5,8-dienoyl-CoA  (mitochondria)
   Genes: HADHA and HADHB and ACAA2
   Evidence: PMID 10407780, 9568246, 7923814, 9920399, 7775433

9. HMR_3284, EC 1.3.8.7, 1.3.8.8, 1.3.8.9, 1.3.99.-
   cis,cis-myristo-5,8-dienoyl-CoA + FAD -> FADH2 + trans-2-cis,cis-5,8-tetradecatrienoyl-CoA  (mitochondria)
   Genes: ACADVL or ACADM or ACAD9
   Evidence: PMID 8973539, 10407780, 11356167

10. HMR_3285, EC 4.2.1.17
   H2O + trans-2-cis,cis-5,8-tetradecatrienoyl-CoA -> 3(S)-hydroxy-(5Z,8Z)-tetradecadienoyl-CoA  (mitochondria)
   Genes: HADHA and EHHADH and ECHS1

11. HMR_3286, EC 1.1.1.35, 1.1.1.211
   3(S)-hydroxy-(5Z,8Z)-tetradecadienoyl-CoA + NAD+ -> 3-oxo-cis,cis-5,8-tetradecadienoyl-CoA + H+ + NADH  (mitochondria)
   Genes: HSD17B10 and HADHA and HADH

12. HMR_3287, EC 2.3.1.16, 1.1.1.211
   3-oxo-cis,cis-5,8-tetradecadienoyl-CoA + CoA -> acetyl-CoA + cis,cis-3,6-dodecadienoyl-CoA  (mitochondria)
   Genes: HADHA and HADHB and ACAA2

13. HMR_3288, EC 5.3.3.8, 5.3.3.-
   cis,cis-3,6-dodecadienoyl-CoA + FAD -> FADH2 + trans,cis-lauro-2,6-dienoyl-CoA  (mitochondria)
   Genes: ECH1 or ECI1 or ECI2
   Evidence: PMID 10407780

14. HMR_3290, EC 4.2.1.17
   H2O + trans,cis-lauro-2,6-dienoyl-CoA -> (3S)-3-hydroxydodec-cis-6-enoyl-CoA  (mitochondria)
   Genes: HADHA and EHHADH and ECHS1
   Evidence: PMID 9920399, 10407780, 7923814, 9568246

15. HMR_3292, EC 1.1.1.35, 1.1.1.211
   (3S)-3-hydroxydodec-cis-6-enoyl-CoA + NAD+ -> 3-oxolaur-6-cis-enoyl-CoA + H+ + NADH  (mitochondria)
   Genes: HSD17B10 and HADHA and HADH

16. HMR_3293, EC 2.3.1.16, 1.1.1.211
   3-oxolaur-6-cis-enoyl-CoA + CoA -> 4-cis-decenoyl-CoA + acetyl-CoA  (mitochondria)
   Genes: HADHA and HADHB and ACAA2
   Evidence: PMID 7923814, 9920399, 10407780, 9568246

17. HMR_3294, EC 1.3.8.7, 1.3.8.8, 1.3.8.9, 1.3.99.-
   4-cis-decenoyl-CoA + FAD -> 2-trans-4-cis-decadienoyl-CoA + FADH2  (mitochondria)
   Genes: ACADVL or ACADM or ACAD9
   Evidence: PMID 8973539, 10407780, 11356167

18. 2, 4-Dienoyl Coenzyme A Reductase (NADPH), EC 1.3.1.34
   2-trans-4-cis-decadienoyl-CoA + NAD+ -> H+ + NADH + trans-3-decenoyl-CoA  (mitochondria)
   Genes: DECR1 or DECR2
   Evidence: PMID 7775433, 11356164

19. HMR_3298, EC 5.3.3.8
   (2E)-decenoyl-CoA <-> trans-3-decenoyl-CoA  (mitochondria)
   Genes: ECI1 or ECI2
   Evidence: PMID 11356164, 7775433

Subsystem: Beta oxidation of di-unsaturated fatty acids (n-6) (mitochondrial)